Oxidative phosphorylation - Leptospira interrogans serovar Lai 56601
KEGG pathway lil00190
Organism: Leptospira interrogans serovar Lai 56601 (Prokaryotes > Bacteria > Spirochaetota > Leptospira)
The steps and any description are KEGG's general ones. This genome's genes are matched to them by orthology.
Class: Metabolism > Energy metabolism

[Reactions]
Succinate + Quinone => Fumarate + Hydroquinone. Quinone + Succinate <=> Hydroquinone + Fumarate (R02164, EC 1.3.5.1). Catalysed by succinate dehydrogenase flavoprotein subunit: sdhA (LA_1897); succinate dehydrogenase iron-sulfur subunit: LA_1896; succinate dehydrogenase cytochrome b subunit: LA_1898.
Ubiquinone + NADH + H+ => Ubiquinol + NAD+. Ubiquinone + NADH + H+ + 4 H+ <=> Ubiquinol + NAD+ + 4 H+ (R11945, EC 7.1.1.2). Catalysed by NADH-quinone oxidoreductase subunit A: nuoA (LA_0895); NADH-quinone oxidoreductase subunit B: nuoB (LA_0894); NADH-quinone oxidoreductase subunit C: nuoC (LA_0893); NADH-quinone oxidoreductase subunit D: nuoD (LA_0892); NADH-quinone oxidoreductase subunit E: nuoE (LA_0891); NADH-quinone oxidoreductase subunit F: nuoF (LA_0890); NADH-quinone oxidoreductase subunit G: nuoG (LA_0160); NADH-quinone oxidoreductase subunit H: nuoH (LA_0889); NADH-quinone oxidoreductase subunit I: nuoI (LA_0161); NADH-quinone oxidoreductase subunit J: nuoJ (LA_0888); NADH-quinone oxidoreductase subunit K: nuoK (LA_0887); NADH-quinone oxidoreductase subunit L: nuoL (LA_0886); NADH-quinone oxidoreductase subunit M: nuoM (LA_0885); NADH-quinone oxidoreductase subunit N: nuoN (LA_0884).

[Other genes on the map]
ndh (LB_036): NADH dehydrogenase [K03885; EC 1.6.5.9]
cyoE (LA_0237): cytochrome C oxidase assembly protein [K02257; EC 2.5.1.141]
LA_4027: hypothetical protein [K02277; EC 7.1.1.9]
cyoC (LA_0244): cytochrome c oxidase subunit III [K02276; EC 7.1.1.9]
cyoB (LA_0243): cytochrome c oxidase polypeptide I [K02274; EC 7.1.1.9]
cyoA (LA_0242): cytochrome c oxidase subunit II [K02275; EC 7.1.1.9]
ctaA (LA_0238): cytochrome oxidase assembly protein [K02259; EC 1.17.99.9]
atpA (LA_2779): F0F1 ATP synthase subunit alpha [K02111; EC 7.1.2.2, 7.2.2.1]
atpD (LA_2776): F0F1 ATP synthase subunit beta [K02112; EC 7.1.2.2, 7.2.2.1]
atpG (LA_2778): ATP synthase gamma chain [K02115]
atpH (LA_2780): ATP synthase F1 subunit delta [K02113]
atpC (LA_2775): ATP synthase F1 sector epsilon subunit [K02114]
atpB (LA_2783): ATP synthase A chain [K02108]
atpF (LA_2781): ATP synthase F0 subunit B [K02109]
atpE (LA_2782): ATP synthase C chain [K02110]
ppa (LA_4040): inorganic pyrophosphatase [K01507; EC 3.6.1.1]
ppk (LA_3459): polyphosphate kinase [K00937; EC 2.7.4.1]

[Modules complete in this genome]
NADH:quinone oxidoreductase, prokaryotes (M00144)
Cytochrome c oxidase, prokaryotes (M00155)
F-type ATPase, prokaryotes and chloroplasts (M00157)
